One subsystem of AGORA2 Clostridioides difficile QCD 23m63, a genome-scale metabolic model of Clostridioides difficile QCD 23m63, version 2.01: 20 reactions and 34 genes.

- D-Erythrose 4-phosphate + H2O + Phosphoenolpyruvate -> 2-Dehydro-3-deoxy-D-arabino-heptonate 7-phosphate + phosphate in the cytosol. 3-deoxy-D-arabino-heptulosonate 7-phosphate synthetase (EC 4.1.2.15), encoded by unknown gene and (QAE_RS0209100 or QAE_RS02000000218775) and unknown gene.
- 2-Dehydro-3-deoxy-D-arabino-heptonate 7-phosphate -> 3-Dehydroquinate + phosphate in the cytosol. 3-dehydroquinate synthase (EC 4.2.3.4), encoded by QAE_RS0209105 or WP_003423904.1.
- 3-Dehydroquinate -> 3-Dehydroshikimate + H2O in the cytosol. 3-dehydroquinate dehydratase, irreversible (EC 4.2.1.10), encoded by QAE_RS0210905.
- 3-Dehydroshikimate + H+ + NADPH <-> NADP+ + Shikimate in the cytosol. shikimate dehydrogenase (EC 1.1.1.25), encoded by QAE_RS0209125 or QAE_RS0213375 or WP_003421545.1 or WP_003423914.1.
- ATP + Shikimate -> ADP + H+ + Shikimate 5-phosphate in the cytosol. shikimate kinase (EC 2.7.1.71), encoded by 499174.4.1247_1.peg.
- Phosphoenolpyruvate + Shikimate 5-phosphate <-> 5-O-(1-Carboxyvinyl)-3-phosphoshikimate + phosphate in the cytosol. 3-phosphoshikimate 1-carboxyvinyltransferase (EC 2.5.1.19), encoded by 499174.4.1242.peg.
- 5-O-(1-Carboxyvinyl)-3-phosphoshikimate -> chorismate + phosphate in the cytosol. chorismate synthase (EC 4.2.3.5), encoded by 499174.4.1243_9.peg.
- chorismate -> Prephenate in the cytosol. chorismate mutase (EC 5.4.99.5), encoded by 499174.4.1244_10_13.peg or 499174.4.1245_10_13.peg.
- L-Arogenate + Oxaloacetate <-> L-aspartate + Prephenate in the cytosol. L-arogenate:2-oxoglutarate aminotransferase (EC 2.6.1.57), encoded by 499174.4.1643_21.peg or 499174.4.1644_21.peg or 499174.4.1645_21.peg or 499174.4.1646_21.peg or 499174.4.1680_21.peg or 499174.4.1681_21.peg or 499174.4.1767_16_21.peg or 499174.4.1767_16_21.peg or 499174.4.1879_21.peg or 499174.4.1896_20.peg or 499174.4.2236_16_21.peg or 499174.4.2236_16_21.peg or 499174.4.2716_21.peg or 499174.4.2803_21.peg or 499174.4.2832_21.peg or 499174.4.361_21.peg or 499174.4.362_21.peg or 499174.4.791_21.peg or 499174.4.792_21.peg or 499174.4.949_20.peg.
- H+ + Prephenate -> CO2 + H2O + keto-phenylpyruvate in the cytosol. prephenate dehydratase (EC 4.2.1.51), encoded by 499174.4.1244_10_13.peg or 499174.4.1245_10_13.peg.
- CoA + Oxidized ferredoxin + H+ + keto-phenylpyruvate <-> CO2 + Reduced ferredoxin + phenylacetyl-CoA(4-) in the cytosol. indolepyruvate ferredoxin oxidoreductase (phenylpyvurate) (EC 1.2.7.8), no gene assigned.
- trans-Cinnamate + Reduced ferredoxin <-> Oxidized ferredoxin + Phenylpropanoate in the cytosol. Cinnamate reductase, no gene assigned.
- ATP + CoA + phenylacetate <-> AMP + phenylacetyl-CoA(4-) + Diphosphate in the cytosol. phenylacetate-CoA ligase (EC 6.2.1.30), no gene assigned.
- 2-Oxoglutarate + L-phenylalanine <-> L-glutamate + keto-phenylpyruvate in the cytosol. Phenylalanine Transaminase (EC 2.6.1.1, 2.6.1.42, 2.6.1.5, 2.6.1.57, 2.6.1.58, 2.6.1.9), encoded by 499174.4.1643_21.peg or 499174.4.1644_21.peg or 499174.4.1645_21.peg or 499174.4.1646_21.peg or 499174.4.1680_21.peg or 499174.4.1681_21.peg or 499174.4.1767_16_21.peg or 499174.4.1767_16_21.peg or 499174.4.1879_21.peg or 499174.4.1896_20.peg or 499174.4.2236_16_21.peg or 499174.4.2236_16_21.peg or 499174.4.2716_21.peg or 499174.4.2803_21.peg or 499174.4.2832_21.peg or 499174.4.361_21.peg or 499174.4.362_21.peg or 499174.4.791_21.peg or 499174.4.792_21.peg or 499174.4.949_20.peg.
- H+ + keto-phenylpyruvate -> CO2 + phenylacetaldehyde in the cytosol. Phenylpyruvate decarboxylase, encoded by WP_003416436.1.
- NAD+ + Phenyllactate <-> H+ + NADH + keto-phenylpyruvate in the cytosol. Phenyllactate oxidoreductase (EC 1.1.1.222, 1.1.1.237), no gene assigned.
- H2O + 2-Hydroxy-6-oxonona-2,4-diene-1,9-dioate -> H+ + 2-Oxopent-4-enoate + Succinate in the cytosol. 2-hydroxy-6-ketonona-2,4-dienedioic acid hydrolase (EC 3.7.1.-), encoded by QAE_RS0216825.
- H2O + 2-hydroxy-6-ketononatrienedioate -> Fumarate + H+ + 2-Oxopent-4-enoate in the cytosol. 2-hydroxy-6-ketononotrienedioate hydrolase (EC 3.7.1.14), encoded by QAE_RS0216825.
- trans-4-coumarate + H+ <-> 4-Vinylphenol + CO2 in the cytosol. phenylacrylic acid decarboxylase, encoded by WP_003416436.1.
- Phenyllactate -> trans-Cinnamate + H2O in the cytosol. Phenyllactate dehydratase, no gene assigned.

Genes: 499174.4.1244_10_13.peg, 499174.4.1245_10_13.peg, 499174.4.1243_9.peg, QAE_RS0209100, QAE_RS02000000218775, QAE_RS0209105, WP_003423904.1, QAE_RS0210905, QAE_RS0216825, 499174.4.1643_21.peg, 499174.4.1644_21.peg, 499174.4.1645_21.peg, 499174.4.1646_21.peg, 499174.4.1680_21.peg, 499174.4.1681_21.peg, 499174.4.1767_16_21.peg, 499174.4.1879_21.peg, 499174.4.1896_20.peg, 499174.4.2236_16_21.peg, 499174.4.2716_21.peg, 499174.4.2803_21.peg, 499174.4.2832_21.peg, 499174.4.361_21.peg, 499174.4.362_21.peg, 499174.4.791_21.peg, 499174.4.792_21.peg, 499174.4.949_20.peg, WP_003416436.1, 499174.4.1242.peg, QAE_RS0209125, QAE_RS0213375, WP_003421545.1, WP_003423914.1, 499174.4.1247_1.peg

Subsystem: Phenylalanine metabolism